A KEGG organism pathway
Organism: Klebsiella sp. LTGPAF-6F (Prokaryotes > Bacteria > Enterobacteria > Klebsiella)
Derived from the reference map by orthology, which does not show that the pathway is active here.

[Reaction sequence 1]
(1) L-Aspartate => 4-Phospho-L-aspartate. ATP + L-Aspartate <=> ADP + 4-Phospho-L-aspartate (R00480, EC 2.7.2.4). Catalysed by aspartate kinase: BJF97_01550; bifunctional aspartokinase / homoserine dehydrogenase 1: BJF97_04695; bifunctional aspartokinase / homoserine dehydrogenase 2: BJF97_00585.
(2) 4-Phospho-L-aspartate => L-Aspartate 4-semialdehyde. L-Aspartate 4-semialdehyde + Orthophosphate + NADP+ <=> 4-Phospho-L-aspartate + NADPH + H+ (R02291, EC 1.2.1.11). Catalysed by aspartate-semialdehyde dehydrogenase: BJF97_13490, BJF97_26925.
(3) L-Aspartate 4-semialdehyde => (2S,4S)-4-Hydroxy-2,3,4,5-tetrahydrodipicolinate. L-Aspartate 4-semialdehyde + Pyruvate <=> (2S,4S)-4-Hydroxy-2,3,4,5-tetrahydrodipicolinate + H2O (R10147, EC 4.3.3.7). Catalysed by 4-hydroxy-tetrahydrodipicolinate synthase: BJF97_06245, BJF97_07575, BJF97_07615, BJF97_10725, BJF97_18260, BJF97_21295.
(4) (2S,4S)-4-Hydroxy-2,3,4,5-tetrahydrodipicolinate => 2,3,4,5-Tetrahydrodipicolinate. 2,3,4,5-Tetrahydrodipicolinate + NAD+ + H2O <=> (2S,4S)-4-Hydroxy-2,3,4,5-tetrahydrodipicolinate + NADH + H+ (R04198, EC 1.17.1.8). Catalysed by 4-hydroxy-tetrahydrodipicolinate reductase: BJF97_04930. Alternatively: 2,3,4,5-Tetrahydrodipicolinate + NADP+ + H2O <=> (2S,4S)-4-Hydroxy-2,3,4,5-tetrahydrodipicolinate + NADPH + H+ (R04199, EC 1.17.1.8). Catalysed by 4-hydroxy-tetrahydrodipicolinate reductase: BJF97_04930.
(5) 2,3,4,5-Tetrahydrodipicolinate => N-Succinyl-2-L-amino-6-oxoheptanedioate. Succinyl-CoA + 2,3,4,5-Tetrahydrodipicolinate + H2O <=> CoA + N-Succinyl-2-L-amino-6-oxoheptanedioate (R04365, EC 2.3.1.117). Catalysed by 2,3,4,5-tetrahydropyridine-2,6-dicarboxylate N-succinyltransferase: BJF97_05700.
(6) N-Succinyl-2-L-amino-6-oxoheptanedioate <=> N-Succinyl-LL-2,6-diaminoheptanedioate. N-Succinyl-LL-2,6-diaminoheptanedioate + 2-Oxoglutarate <=> N-Succinyl-2-L-amino-6-oxoheptanedioate + L-Glutamate (R04475, EC 2.6.1.17). Catalysed by acetylornithine/N-succinyldiaminopimelate aminotransferase: BJF97_26710.
(7) N-Succinyl-LL-2,6-diaminoheptanedioate => LL-2,6-Diaminoheptanedioate. N-Succinyl-LL-2,6-diaminoheptanedioate + H2O <=> Succinate + LL-2,6-Diaminoheptanedioate (R02734, EC 3.5.1.18). Catalysed by succinyl-diaminopimelate desuccinylase: BJF97_14960, BJF97_21260.
(8) LL-2,6-Diaminoheptanedioate <=> meso-2,6-Diaminoheptanedioate (R02735, EC 5.1.1.7). Catalysed by diaminopimelate epimerase: BJF97_00985.
(9) meso-2,6-Diaminoheptanedioate => L-Lysine. meso-2,6-Diaminoheptanedioate <=> L-Lysine + CO2 (R00451, EC 4.1.1.20). Catalysed by diaminopimelate decarboxylase: BJF97_23960.

[Further reactions]
* 2-Oxoadipate <=> L-2-Aminoadipate. L-2-Aminoadipate + 2-Oxoglutarate <=> 2-Oxoadipate + L-Glutamate (R01939, EC 2.6.1.39). Catalysed by 2-aminoadipate transaminase: BJF97_25055.
* meso-2,6-Diaminoheptanedioate => UDP-N-acetylmuramoyl-L-alanyl-gamma-D-glutamyl-meso-2,6-diaminopimelate. ATP + UDP-N-acetylmuramoyl-L-alanyl-D-glutamate + meso-2,6-Diaminoheptanedioate <=> ADP + Orthophosphate + UDP-N-acetylmuramoyl-L-alanyl-gamma-D-glutamyl-meso-2,6-diaminopimelate (R02788, EC 6.3.2.13). Catalysed by UDP-N-acetylmuramoyl-L-alanyl-D-glutamate--2,6-diaminopimelate ligase: BJF97_05175.
* UDP-N-acetylmuramoyl-L-alanyl-gamma-D-glutamyl-meso-2,6-diaminopimelate => UDP-N-acetylmuramoyl-L-alanyl-D-glutamyl-6-carboxy-L-lysyl-D-alanyl-D-alanine. ATP + UDP-N-acetylmuramoyl-L-alanyl-gamma-D-glutamyl-meso-2,6-diaminopimelate + D-Alanyl-D-alanine <=> ADP + Orthophosphate + UDP-N-acetylmuramoyl-L-alanyl-D-glutamyl-6-carboxy-L-lysyl-D-alanyl-D-alanine (R04617, EC 6.3.2.10). Catalysed by UDP-N-acetylmuramoyl-tripeptide--D-alanyl-D-alanine ligase: BJF97_05180.
* L-Homoserine <=> L-Aspartate 4-semialdehyde. L-Homoserine + NAD+ <=> L-Aspartate 4-semialdehyde + NADH + H+ (R01773, EC 1.1.1.3). Catalysed by bifunctional aspartokinase / homoserine dehydrogenase 1: BJF97_04695; bifunctional aspartokinase / homoserine dehydrogenase 2: BJF97_00585.
* L-Homoserine <=> L-Aspartate 4-semialdehyde. L-Homoserine + NADP+ <=> L-Aspartate 4-semialdehyde + NADPH + H+ (R01775, EC 1.1.1.3). Catalysed by bifunctional aspartokinase / homoserine dehydrogenase 1: BJF97_04695; bifunctional aspartokinase / homoserine dehydrogenase 2: BJF97_00585.

Name of this pathway: Lysine biosynthesis - Klebsiella sp. LTGPAF-6F
KEGG pathway kll00300
Class: Metabolism > Amino acid metabolism

[Modules complete in this genome]
* Lysine biosynthesis, succinyl-DAP pathway, aspartate => lysine (M00016)
